Murein Recycling in an organism or community that the file does not name
Subsystem of Acacae.tcds.top4.gramPosN.cim8.manual (NoraBeier/cAAMsGEMs_of_SIHUMIx), a genome-scale metabolic model of an organism or community that the file does not name. It holds 21 reactions and 2 genes.
The model file names no subsystems; reactions are grouped by the subsystem or pathway that their identifiers have in BiGG, VMH, KEGG or MetaCyc, so a group may be only a fragment of its pathway.

1. Murein D,D-endopeptidase (murein4px4p) (periplasm) (MDDEP1pp)
   H2O + Two disacharide linked murein units, tetrapeptide corsslinked tetrapeptide (A2pm->D-ala) (middle of chain) -> Two linked disacharide tetrapeptide murein units (uncrosslinked, middle of chain)  (periplasm)
   Genes: lcl_CP036345_1_prot_QMW70155_1_413

2. Murein lytic transglycosylase (murein4p4p) (periplasm) (MLTGY1pp)
   Two linked disacharide tetrapeptide murein units (uncrosslinked, middle of chain) -> 2 N-Acetyl-D-glucosamine(anhydrous)N-Acetylmuramyl-tetrapeptide  (periplasm)

3. N-Acetyl-D-glucosamine(anhydrous)N-Acetylmuramyl-tetrapeptide amidase (periplasm) (AGM4PApp)
   N-Acetyl-D-glucosamine(anhydrous)N-Acetylmuramyl-tetrapeptide + H2O -> L-alanine-D-glutamate-meso-2,6-diaminoheptanedioate-D-alanine + N-Acetyl-D-glucosamine(anhydrous)N-Acetylmuramic acid  (periplasm)
   Genes: lcl_CP036345_1_prot_QMW72525_1_2978

4. GlcNAc-anhMurNAc tetrapeptide transport in via proton symport (periplasm) (AGM4Pt2pp)
   N-Acetyl-D-glucosamine(anhydrous)N-Acetylmuramyl-tetrapeptide [periplasm] + H+ [periplasm] -> N-Acetyl-D-glucosamine(anhydrous)N-Acetylmuramyl-tetrapeptide [cytosol] + H+ [cytosol]

5. N-Acetyl-D-glucosamine(anhydrous)N-Acetylmuramyl-tetrapeptide amidase (AGM4PA)
   N-Acetyl-D-glucosamine(anhydrous)N-Acetylmuramyl-tetrapeptide + H2O -> L-alanine-D-glutamate-meso-2,6-diaminoheptanedioate-D-alanine + N-Acetyl-D-glucosamine(anhydrous)N-Acetylmuramic acid  (cytosol)
   Genes: lcl_CP036345_1_prot_QMW72525_1_2978

6. UDP-N-acetylmuramate:L-alanyl-gamma-D-glutamyl-meso-diaminopimelate-D-alanine ligase (UM4PL)
   L-alanine-D-glutamate-meso-2,6-diaminoheptanedioate-D-alanine + ATP + UDP-N-acetylmuramate -> ADP + H+ + Phosphate + UDP-N-acetylmuramoyl-L-alanyl-D-gamma-glutamyl-meso-2,6-diaminopimelate-D-alanine  (cytosol)

7. UDP-N-acetylmuramoyl-L-alanyl-D-gamma-glutamyl-meso-2,6-diaminopimelate-D-alanine L,D-carboxypeptidase (UM4PCP)
   H2O + UDP-N-acetylmuramoyl-L-alanyl-D-gamma-glutamyl-meso-2,6-diaminopimelate-D-alanine -> D-Alanine + UDP-N-acetylmuramoyl-L-alanyl-D-gamma-glutamyl-meso-2,6-diaminopimelate  (cytosol)

8. N-Acetyl-D-glucosamine(anhydrous)N-Acetylmuramyl beta -1,4-N-acetylglucosaminidase (AGMH)
   N-Acetyl-D-glucosamine(anhydrous)N-Acetylmuramic acid + H2O -> N-Acetyl-D-glucosamine + 1,6-anhydrous-N-Acetylmuramate  (cytosol)

9. N-acetylglucosamine kinase (ACGAMK), EC 2.7.1.59
   N-Acetyl-D-glucosamine + ATP -> N-Acetyl-D-glucosamine 6-phosphate + ADP + H+  (cytosol)

10. 1,6-anhydrous-N-Acetylmuramate kinase (ANHMK)
   1,6-anhydrous-N-Acetylmuramate + ATP + H2O -> N-acetylmuramate 6-phosphate + ADP + H+  (cytosol)

11. N-Acetyl-D-glucosamine(anhydrous)N-Acetylmuramyl-tetrapeptide L,D-carboxypeptidase (AGM4PCP)
   N-Acetyl-D-glucosamine(anhydrous)N-Acetylmuramyl-tetrapeptide + H2O -> D-Alanine + N-Acetyl-D-glucosamine(anhydrous)N-Acetylmuramyl-tripeptide  (cytosol)

12. N-Acetyl-D-glucosamine(anhydrous)N-Acetylmuramyl-tripeptide amidase (AGM3PA)
   N-Acetyl-D-glucosamine(anhydrous)N-Acetylmuramyl-tripeptide + H2O -> L-alanine-D-glutamate-meso-2,6-diaminoheptanedioate + N-Acetyl-D-glucosamine(anhydrous)N-Acetylmuramic acid  (cytosol)
   Genes: lcl_CP036345_1_prot_QMW72525_1_2978

13. UDP-N-acetylmuramate:L-alanyl-gamma-D-glutamyl-meso-diaminopimelate ligase (UM3PL)
   L-alanine-D-glutamate-meso-2,6-diaminoheptanedioate + ATP + UDP-N-acetylmuramate -> ADP + H+ + Phosphate + UDP-N-acetylmuramoyl-L-alanyl-D-gamma-glutamyl-meso-2,6-diaminopimelate  (cytosol)

14. N-Acetyl-D-glucosamine(anhydrous)N-Acetylmuramyl-tetrapeptide beta -1,4-N-acetylglucosaminidase (AGM4PH)
   N-Acetyl-D-glucosamine(anhydrous)N-Acetylmuramyl-tetrapeptide + H2O -> N-Acetyl-D-glucosamine + 1,6-anhydrous-N-Acetylmuramyl-tetrapeptide  (cytosol)

15. Anhydrous-N-Acetylmuramyl-tetrapeptide amidase (AM4PA)
   1,6-anhydrous-N-Acetylmuramyl-tetrapeptide + H2O -> L-alanine-D-glutamate-meso-2,6-diaminoheptanedioate-D-alanine + 1,6-anhydrous-N-Acetylmuramate  (cytosol)
   Genes: lcl_CP036345_1_prot_QMW72525_1_2978

16. Anhydrous-N-Acetylmuramyl-tetrapeptide L,D-carboxypeptidase (AM4PCP)
   1,6-anhydrous-N-Acetylmuramyl-tetrapeptide + H2O -> D-Alanine + 1,6-anhydrous-N-Acetylmuramyl-tripeptide  (cytosol)

17. Anhydrous-N-Acetylmuramyl-tripeptide amidase (AM3PA)
   1,6-anhydrous-N-Acetylmuramyl-tripeptide + H2O -> L-alanine-D-glutamate-meso-2,6-diaminoheptanedioate + 1,6-anhydrous-N-Acetylmuramate  (cytosol)
   Genes: lcl_CP036345_1_prot_QMW72525_1_2978

18. Murein D,D-endopeptidase (murein5px4p) (periplasm) (MDDEP3pp)
   H2O + Two disacharide linked murein units, pentapeptide crosslinked tetrapeptide (A2pm->D-ala) (middle of chain) -> Two linked disacharide pentapeptide and tetrapeptide murein units (uncrosslinked, middle of chain)  (periplasm)
   Genes: lcl_CP036345_1_prot_QMW70155_1_413

19. Murein L,D-endopeptidase (murein5px3p) (periplasm) (MLDEP2pp)
   H2O + Two disacharide linked murein units, pentapeptide corsslinked tripeptide (A2pm->A2pm) (middle of chain) -> Two linked disacharide pentapeptide and tripeptide murein units (uncrosslinked, middle of chain)  (periplasm)
   Genes: lcl_CP036345_1_prot_QMW70155_1_413

20. Murein lytic transglycosylase (murein4p3p) (periplasm) (MLTGY2pp)
   Two linked disacharide tetrapeptide and tripeptide murein units (uncrosslinked, middle of chain) -> N-Acetyl-D-glucosamine(anhydrous)N-Acetylmuramyl-tripeptide + N-Acetyl-D-glucosamine(anhydrous)N-Acetylmuramyl-tetrapeptide  (periplasm)

21. N-Acetyl-D-glucosamine(anhydrous)N-Acetylmuramyl-tripeptide amidase (periplasm) (AGM3PApp)
   N-Acetyl-D-glucosamine(anhydrous)N-Acetylmuramyl-tripeptide + H2O -> L-alanine-D-glutamate-meso-2,6-diaminoheptanedioate + N-Acetyl-D-glucosamine(anhydrous)N-Acetylmuramic acid  (periplasm)
   Genes: lcl_CP036345_1_prot_QMW72525_1_2978